AGORA2 Escherichia coli 2860050: Terpenoid backbone biosynthesis
Organism: Escherichia coli 2860050
20 reactions and 16 genes.

1. 1-deoxy-D-xylulose 5-phosphate synthase (DXPS), EC 4.1.3.37
   Glyceraldehyde 3-phosphate + H+ + Pyruvate → CO2 + 1-deoxy-D-xylulose 5-phosphate  (cytosol)
   Genes: 1116021.3.385.peg

2. 1-deoxy-D-xylulose reductoisomerase, reversible (DXPRIr), EC 1.1.1.267
   1-deoxy-D-xylulose 5-phosphate + H+ + NADPH ⇌ 2-C-methyl-D-erythritol 4-phosphate + NADP+  (cytosol)
   Genes: EC2860050_RS00840 or WP_001396429.1

3. 2-C-methyl-D-erythritol 4-phosphate cytidylyltransferase (MEPCT), EC 2.7.7.60
   2-C-methyl-D-erythritol 4-phosphate + CTP + H+ → 4-(cytidine 5-diphospho)-2-C-methyl-D-erythritol + Diphosphate  (cytosol)
   Genes: WP_000246138.1 or EC2860050_RS15425

4. 4-(cytidine 5-diphospho)-2-C-methyl-D-erythritol kinase (CDPMEK), EC 2.7.1.148
   4-(cytidine 5-diphospho)-2-C-methyl-D-erythritol + ATP → 2-phospho-4-(cytidine 5-diphospho)-2-C-methyl-D-erythritol + ADP + H+  (cytosol)
   Genes: EC2860050_RS06855

5. 2-C-methyl-D-erythritol 2,4-cyclodiphosphate synthase (MECDPS), EC 4.6.1.12
   2-phospho-4-(cytidine 5-diphospho)-2-C-methyl-D-erythritol → 2-C-methyl-D-erythritol 2,4-cyclodiphosphate + CMP  (cytosol)
   Genes: EC2860050_RS15420 or WP_001219251.1

6. 2C-methyl-D-erythritol 2,4 cyclodiphosphate dehydratase (MECDPDH2), EC 1.17.7.1
   2-C-methyl-D-erythritol 2,4-cyclodiphosphate + NADH → 1-hydroxy-2-methyl-2-(E)-butenyl 4-diphosphate + H2O + NAD+  (cytosol)
   Genes: EC2860050_RS14000

7. 1-hydroxy-2-methyl-2-(E)-butenyl 4-diphosphate reductase (dmpp) (DMPPS), EC 1.17.1.2
   1-hydroxy-2-methyl-2-(E)-butenyl 4-diphosphate + H+ + NADH → Dimethylallyl diphosphate + H2O + NAD+  (cytosol)
   Genes: EC2860050_RS00115 or WP_001501017.1

8. Dimethylallyl-diphosphate:aspulvinone-E dimethylallyltransferase (DMADPMAT)
   Aspulvinone E + 2 Dimethylallyl diphosphate ⇌ Aspulvinone H + 2 Diphosphate  (cytosol)
   Genes: EC2860050_RS22650

9. 4-hydroxy-3-methylbut-2-enyl diphosphate reductase (NADP), reversible (DMPPS2r), EC 1.17.1.2
   1-hydroxy-2-methyl-2-(E)-butenyl 4-diphosphate + H+ + NADPH ⇌ Dimethylallyl diphosphate + H2O + NADP+  (cytosol)
   Genes: WP_001501017.1 or EC2860050_RS00115

10. dimethylallyl-diphosphate:leachianone-G 2-dimethylallyltransferase (LCNGDMAT)
   Dimethylallyl diphosphate + Leachianone G ⇌ Diphosphate + Sophoraflavanone G  (cytosol)
   Genes: EC2860050_RS23325

11. dimethylallyl-diphosphate:naringenin 8-dimethylallyltransferase (NGNDMAT)
   Dimethylallyl diphosphate + Naringenin ⇌ Flavaprenin + Diphosphate  (cytosol)
   Genes: EC2860050_RS22085

12. 1-hydroxy-2-methyl-2-(E)-butenyl 4-diphosphate reductase (ipdp) (IPDPS), EC 1.17.1.2
   1-hydroxy-2-methyl-2-(E)-butenyl 4-diphosphate + H+ + NADH → H2O + Isopentenyl diphosphate + NAD+  (cytosol)
   Genes: EC2860050_RS00115 or WP_001501017.1

13. geranylgeranyltranstransferase (GGTT), EC 2.5.1.81
   2-trans,6-trans,10-trans-geranylgeranyl diphosphate(3-) + Isopentenyl diphosphate → all-trans-Pentaprenyl diphosphate + Diphosphate  (cytosol)
   Genes: EC2860050_RS18255

14. trans-pentaprenyltranstransferase (PPTT), EC 2.5.1.90
   Isopentenyl diphosphate + all-trans-Pentaprenyl diphosphate → all-trans-Hexaprenyl diphosphate + Diphosphate  (cytosol)
   Genes: EC2860050_RS18255

15. trans-hexaprenyltranstransferase (HEXTT), EC 2.5.1.30
   all-trans-Hexaprenyl diphosphate + Isopentenyl diphosphate → all-trans-Heptaprenyl diphosphate + Diphosphate  (cytosol)
   Genes: EC2860050_RS18255

16. all-trans-Heptaprenyltransferase (HETT), EC 2.5.1.90
   all-trans-Heptaprenyl diphosphate + Isopentenyl diphosphate → all-trans-Octaprenyl diphosphate + Diphosphate  (cytosol)
   Genes: EC2860050_RS18255

17. prenyl transferase (PREN), EC 2.5.1.30
   Farnesyl diphosphate + 4 Isopentenyl diphosphate → all-trans-Heptaprenyl diphosphate + 4 Diphosphate  (cytosol)

18. isopentenyl-diphosphateNAD(P)+ oxidoreductase (IPDPS2), EC 1.17.1.2
   1-hydroxy-2-methyl-2-(E)-butenyl 4-diphosphate + H+ + NADPH → H2O + Isopentenyl diphosphate + NADP+  (cytosol)
   Genes: EC2860050_RS00115 or WP_001501017.1

19. S-prenyl-L-cysteine:oxygen oxidoreductase (PCYSOR)
   H2O + O2 + Prenyl-L-cysteine → L-cysteine + Hydrogen peroxide + Prenal  (cytosol)
   Genes: WP_001355799.1

20. solanesyl-diphosphate:4-hydroxybenzoate nonaprenyltransferase (SDPNPT)
   4-hydroxybenzoate + all-trans-Nonaprenyl diphosphate; solanesyl diphosphate ⇌ Nonaprenyl-4-hydroxybenzoate + Diphosphate  (cytosol)
   Genes: EC2860050_RS22650

Genes: EC2860050_RS06855, EC2860050_RS22650, EC2860050_RS00115, WP_001501017.1, EC2860050_RS00840, WP_001396429.1, 1116021.3.385.peg, EC2860050_RS18255, EC2860050_RS23325, EC2860050_RS14000, EC2860050_RS15420, WP_001219251.1, WP_000246138.1, EC2860050_RS15425, EC2860050_RS22085, WP_001355799.1